One subsystem of AGORA2 Escherichia fergusonii B253, a genome-scale metabolic model of Escherichia fergusonii B253, version 2.01: 72 reactions and 44 genes.

1. Adenylate Kinase, EC 2.7.4.3
   AMP + ATP <-> 2 ADP  (cytosol)
   Genes: 550694.3.2774_17.peg

2. adenylate kinase (Inorganic triphosphate), EC 2.7.4.3
   AMP + triphosphate(5-) <-> ADP + Diphosphate  (cytosol)
   Genes: ERIG_RS08835

3. Adentylate Kinase (GTP), EC 2.7.4.10, 2.7.4.4
   AMP + GTP <-> ADP + GDP  (cytosol)
   Genes: 550694.3.2774_17.peg

4. Adenylate Cyclase, EC 4.6.1.1
   ATP -> 3,5-cyclic AMP(1-) + Diphosphate  (cytosol)
   Genes: (ERIG_RS20895 or ERIG_RS00805) or (ERIG_RS20895 or ERIG_RS00805)

5. ADPribose Diphosphatase, EC 3.6.1.13
   ADPribose + H2O -> AMP + 2 H+ + alpha-D-Ribose 5-phosphate  (cytosol)
   Genes: ERIG_RS20790

6. AMP nucleosidase, EC 3.2.2.4
   AMP + H2O -> Adenine + alpha-D-Ribose 5-phosphate  (cytosol)
   Genes: ERIG_RS15765

7. adenine deaminase, EC 3.5.4.2
   Adenine + H2O + H+ -> Hypoxanthine + Ammonium  (cytosol)
   Genes: ERIG_RS03045

8. hypoxanthine dehydrogenase, EC 1.17.1.4
   H2O + Hypoxanthine + NAD+ -> H+ + NADH + Xanthine  (cytosol)
   Genes: ERIG_RS19995

9. Purine-Nucleoside Phosphorylase (Xanthosine), EC 2.4.2.-, 2.4.2.1
   phosphate + xanthosine <-> alpha-D-Ribose 1-phosphate + Xanthine  (cytosol)
   Genes: ERIG_RS07485 or ERIG_RS09610

10. Purine-Nucleoside Phosphorylase (Adenosine), EC 2.4.2.1
   Adenosine + phosphate <-> Adenine + alpha-D-Ribose 1-phosphate  (cytosol)
   Genes: ERIG_RS07485 or ERIG_RS09610

11. Ap4A hydrolase, EC 3.6.1.41
   P(1),P(4)-bis(5-adenosyl) tetraphosphate(4-) + H2O -> 2 ADP + 2 H+  (cytosol)
   Genes: ERIG_RS07860

12. 3, 5-Bisphosphate Nucleotidase, EC 3.1.3.7, 3.1.3.97
   H2O + adenosine 3,5-bismonophosphate(4-) -> AMP + phosphate  (cytosol)
   Genes: ERIG_RS06560

13. ATPcytidine 5-Phosphotransferase, EC 2.7.1.213, 2.7.1.48
   ATP + Cytidine -> ADP + CMP + H+  (cytosol)
   Genes: ERIG_RS16550

14. cytidine kinase (GTP), EC 2.7.1.213, 2.7.1.48
   Cytidine + GTP -> CMP + GDP + H+  (cytosol)
   Genes: ERIG_RS16550

15. Cytidylate Kinase (CMP), EC 2.7.4.14, 2.7.4.25
   ATP + CMP <-> ADP + CDP  (cytosol)
   Genes: ERIG_RS11340

16. adenylate kinase (CTP)
   AMP + CTP <-> ADP + CDP  (cytosol)
   Genes: 550694.3.2774_17.peg

17. Nucleoside-Diphosphate Kinase (ATP:CDP), EC 2.7.4.6
   ATP + CDP <-> ADP + CTP  (cytosol)
   Genes: ERIG_RS09155

18. dCTP deaminase, EC 3.5.4.13
   CTP + H2O + H+ -> Ammonium + UTP  (cytosol)
   Genes: ERIG_RS16545

19. CTP Synthase (NH3), EC 6.3.4.2
   ATP + Ammonium + UTP -> ADP + CTP + 2 H+ + phosphate  (cytosol)
   Genes: ERIG_RS01735

20. ribonucleoside-triphosphate reductase (CTP), EC 1.17.4.2
   CTP + Reduced thioredoxin -> dCTP + H2O + Oxidized thioredoxin  (cytosol)
   Genes: ERIG_RS06765

21. adenylate kinase (dCTP)
   AMP + dCTP <-> ADP + dCDP  (cytosol)
   Genes: 550694.3.2774_17.peg

22. Cytidylate Kinase (dCMP), EC 2.7.4.13, 2.7.4.14, 2.7.4.25
   ATP + dCMP <-> ADP + dCDP  (cytosol)
   Genes: ERIG_RS11340

23. Nucleoside-Diphosphate Kinase (ATP:dCDP), EC 2.7.4.6
   ATP + dCDP <-> ADP + dCTP  (cytosol)
   Genes: ERIG_RS09155

24. dCTP deaminase, EC 3.5.4.13
   dCTP + H2O + H+ -> dUTP + Ammonium  (cytosol)
   Genes: ERIG_RS16545

25. adenylate kinase (dUTP)
   AMP + dUTP <-> ADP + dUDP  (cytosol)
   Genes: 550694.3.2774_17.peg

26. Nucleoside-Diphosphate Kinase (ATP:dUDP), EC 2.7.4.6
   ATP + dUDP <-> ADP + dUTP  (cytosol)
   Genes: ERIG_RS09155

27. UTPcytidine 5-phosphotransferase, EC 2.7.1.48
   Cytidine + UTP -> CMP + H+ + UDP  (cytosol)
   Genes: ERIG_RS16550

28. Nucleoside-Diphosphate Kinase (ATP:UDP), EC 2.7.4.6
   ATP + UDP <-> ADP + UTP  (cytosol)
   Genes: 550694.3.2704_16.peg

29. ribonucleoside-triphosphate reductase (UTP), EC 1.17.4.2
   Reduced thioredoxin + UTP -> dUTP + H2O + Oxidized thioredoxin  (cytosol)
   Genes: ERIG_RS06765

30. Uridine triphosphate:AMP phosphotransferase, EC 2.7.4.10
   AMP + UTP <-> ADP + UDP  (cytosol)
   Genes: 550694.3.2774_17.peg

31. Ribonucleoside-Diphosphate Reductase (CDP), EC 1.17.4.1
   CDP + Reduced thioredoxin -> dCDP + H2O + Oxidized thioredoxin  (cytosol)
   Genes: ERIG_RS10375 or (ERIG_RS02240 and unknown gene and ERIG_RS02245) or ERIG_RS10380

32. Deoxyguanylate Kinase (dGMP:ATP), EC 2.7.4.12, 2.7.4.13, 2.7.4.8
   ATP + dGMP <-> ADP + dGDP  (cytosol)
   Genes: ERIG_RS03160

33. adenylate kinase (dGTP)
   AMP + dGTP <-> ADP + dGDP  (cytosol)
   Genes: 550694.3.2774_17.peg

34. Nucleoside-Diphosphate Kinase (ATP:dGDP), EC 2.7.4.6
   ATP + dGDP <-> ADP + dGTP  (cytosol)
   Genes: ERIG_RS09155

35. Deoxyuridine Kinase (ATP:Deoxyuridine), EC 2.7.1.145, 2.7.1.21
   ATP + Deoxyuridine -> ADP + dUMP + H+  (cytosol)
   Genes: ERIG_RS14515

36. Thymidylate Synthase, EC 2.1.1.45
   dUMP + 5,10-Methylenetetrahydrofolate -> 7,8-Dihydrofolate + dTMP  (cytosol)
   Genes: 550694.3.492_20.peg

37. DTMP Kinase, EC 2.7.4.12, 2.7.4.13, 2.7.4.9
   ATP + dTMP -> ADP + dTDP  (cytosol)
   Genes: ERIG_RS15040

38. adenylate kinase (dTTP)
   AMP + dTTP <-> ADP + dTDP  (cytosol)
   Genes: 550694.3.2774_17.peg

39. Nucleoside-Diphosphate Kinase (ATP:dTDP), EC 2.7.4.6
   ATP + dTDP <-> ADP + dTTP  (cytosol)
   Genes: ERIG_RS09155

40. Deoxyuridine Phosphorylase, EC 2.4.2.1, 2.4.2.2, 2.4.2.3, 2.4.2.4
   Deoxyuridine + phosphate <-> 2-Deoxy-D-ribose 1-phosphate + uracil  (cytosol)
   Genes: ERIG_RS07485

41. guanosine-5-triphosphate,3-diphosphate diphosphatase, EC 3.6.1.40
   Guanosine 3-diphosphate 5-triphosphate + H2O -> H+ + phosphate + Guanosine 3,5-bis(diphosphate)  (cytosol)
   Genes: ERIG_RS00940

42. guanosine-3,5-bis(diphosphate) 3-diphosphatase, EC 3.1.7.2
   H2O + Guanosine 3,5-bis(diphosphate) -> GDP + Diphosphate  (cytosol)
   Genes: ERIG_RS01715 or ERIG_RS03150

43. Inosine hydrolase, EC 3.2.2.8
   H2O + Inosine -> Hypoxanthine + D-ribose  (cytosol)
   Genes: ERIG_RS07690 or ERIG_RS17310

44. Nucleoside-Diphosphate Kinase (ATP:GDP), EC 2.7.4.6
   ATP + GDP <-> ADP + GTP  (cytosol)
   Genes: ERIG_RS09155

45. 5-Nucleotidase (dAMP), EC 3.1.3.5, 3.1.3.89
   dAMP(2-) + H2O -> 2-deoxyadenosine + phosphate  (cytosol)
   Genes: ERIG_RS20475 or ERIG_RS03675 or ERIG_RS08875

46. Deoxyadenosine Deaminase, EC 3.5.4.4
   2-deoxyadenosine + H2O + H+ -> Deoxyinosine + Ammonium  (cytosol)
   Genes: ERIG_RS13155

47. 5-Nucleotidase (AMP), EC 3.1.3.5
   AMP + H2O -> Adenosine + phosphate  (cytosol)
   Genes: ERIG_RS08875 or ERIG_RS20475 or ERIG_RS03675

48. 5-Nucleotidase (dGMP), EC 3.1.3.5, 3.1.3.89
   dGMP + H2O -> Deoxyguanosine + phosphate  (cytosol)
   Genes: ERIG_RS03675 or ERIG_RS20475 or ERIG_RS08875

49. Ribonucleoside-Diphosphate Reductase (ADP), EC 1.17.4.1
   ADP + Reduced thioredoxin -> dADP + H2O + Oxidized thioredoxin  (cytosol)
   Genes: ERIG_RS10375 or (unknown gene and ERIG_RS02245 and ERIG_RS02240) or ERIG_RS10380

50. adenylate kinase (dATP)
   AMP + dATP <-> ADP + dADP  (cytosol)
   Genes: 550694.3.2774_17.peg

51. guanylate kinase (GMPdATP), EC 2.7.4.8
   dATP + GMP <-> dADP + GDP  (cytosol)
   Genes: ERIG_RS03160

52. Nucleoside-Diphosphate Kinase (ATP:dADP), EC 2.7.4.6
   ATP + dADP <-> ADP + dATP  (cytosol)
   Genes: ERIG_RS09155

53. ATP:AMP Phosphotransferase Ec:2.7.4.11
   ATP + dAMP(2-) <-> ADP + dADP  (cytosol)
   Genes: ERIG_RS08835

54. Ribonucleoside-Diphosphate Reductase (GDP), EC 1.17.4.1
   GDP + Reduced thioredoxin -> dGDP + H2O + Oxidized thioredoxin  (cytosol)
   Genes: ERIG_RS10375 or (ERIG_RS02245 and unknown gene and ERIG_RS02240) or ERIG_RS10380

55. Ribonucleoside-Diphosphate Reductase (UDP), EC 1.17.4.1
   Reduced thioredoxin + UDP -> dUDP + H2O + Oxidized thioredoxin  (cytosol)
   Genes: ERIG_RS10375 or (ERIG_RS02245 and unknown gene and ERIG_RS02240) or ERIG_RS10380

56. ribonucleoside-triphosphate reductase (ATP), EC 1.17.4.2
   ATP + Reduced thioredoxin -> dATP + H2O + Oxidized thioredoxin  (cytosol)
   Genes: ERIG_RS06765

57. ribonucleoside-triphosphate reductase (GTP), EC 1.17.4.2
   GTP + Reduced thioredoxin -> dGTP + H2O + Oxidized thioredoxin  (cytosol)
   Genes: ERIG_RS06765

58. Sulfate Adenylyltransferase, EC 2.7.7.4
   ATP + H+ + sulfate -> 5-adenylyl sulfate(2-) + Diphosphate  (cytosol)
   Genes: 550694.3.4249_9.peg or 550694.3.4250_10.peg

59. Adenylyl-Sulfate Kinase, EC 2.7.1.25
   5-adenylyl sulfate(2-) + ATP -> ADP + H+ + Phosphoadenosine phosphosulfate  (cytosol)
   Genes: 550694.3.4248.peg

60. Thymidine Kinase (ATP:Thymidine), EC 2.7.1.145, 2.7.1.21
   ATP + Thymidine -> ADP + dTMP + H+  (cytosol)
   Genes: ERIG_RS14515

61. Adenylosuccinate Synthase, EC 6.3.4.4
   L-aspartate + GTP + IMP -> N6-(1,2-Dicarboxyethyl)-AMP + GDP + 2 H+ + phosphate  (cytosol)
   Genes: 550694.3.3303.peg

62. ITPcytidine 5-phosphotransferase, EC 2.7.4.14
   Cytidine + ITP(3-) -> CMP + H+ + IDP(3-)  (cytosol)
   Genes: ERIG_RS11340

63. Nucleoside-Diphosphate Kinase (ATP:IDP), EC 2.7.4.6
   ATP + IDP(3-) <-> ADP + ITP(3-)  (cytosol)
   Genes: ERIG_RS09155

64. Guanylate Kinase (GMP:ATP), EC 2.7.4.8
   ATP + GMP <-> ADP + GDP  (cytosol)
   Genes: ERIG_RS03160

65. GMP Reductase, EC 1.7.1.7
   GMP + 2 H+ + NADPH -> IMP + NADP+ + Ammonium  (cytosol)
   Genes: 550694.3.2907.peg

66. IMP Dehydrogenase, EC 1.1.1.205
   H2O + IMP + NAD+ -> H+ + NADH + Xanthosine 5-phosphate  (cytosol)
   Genes: 550694.3.2690_19.peg

67. GMP Synthase, EC 6.3.5.2
   ATP + L-glutamine + H2O + Xanthosine 5-phosphate -> AMP + L-glutamate + GMP + 2 H+ + Diphosphate  (cytosol)
   Genes: 550694.3.2691_17.peg

68. 5-Nucleotidase (GMP), EC 3.1.3.5
   GMP + H2O -> Guanosine + phosphate  (cytosol)
   Genes: ERIG_RS03675 or ERIG_RS20475 or ERIG_RS08875

69. Guanosine ribohydrolase, EC 3.2.2.1
   Guanosine + H2O -> Guanine + D-ribose  (cytosol)
   Genes: ERIG_RS07690 or ERIG_RS17310

70. guanosine kinase, EC 2.7.1.73
   ATP + Guanosine -> ADP + GMP + H+  (cytosol)
   Genes: ERIG_RS08850

71. 5-Nucleotidase (XMP), EC 3.1.3.5
   H2O + Xanthosine 5-phosphate -> phosphate + xanthosine  (cytosol)
   Genes: ERIG_RS08875 or ERIG_RS20475 or ERIG_RS03675

72. Xanthosine hydrolase, EC 3.2.2.8
   H2O + xanthosine -> D-ribose + Xanthine  (cytosol)
   Genes: ERIG_RS07690 or ERIG_RS17310

Genes: ERIG_RS03045, 550694.3.2774_17.peg, ERIG_RS08835, ERIG_RS20895, ERIG_RS00805, ERIG_RS20790, 550694.3.4248.peg, 550694.3.3303.peg, ERIG_RS15765, ERIG_RS07860, ERIG_RS06560, ERIG_RS01735, ERIG_RS16550, ERIG_RS11340, ERIG_RS13155, ERIG_RS16545, ERIG_RS03160, ERIG_RS15040, ERIG_RS14515, ERIG_RS07485, 550694.3.2907.peg, 550694.3.2691_17.peg, ERIG_RS07690, ERIG_RS17310, ERIG_RS08850, ERIG_RS00940, ERIG_RS19995, 550694.3.2690_19.peg, ERIG_RS09155, 550694.3.2704_16.peg, ERIG_RS08875, ERIG_RS20475, ERIG_RS03675, ERIG_RS01715, ERIG_RS03150, ERIG_RS09610, ERIG_RS10375, ERIG_RS02245, ERIG_RS02240, ERIG_RS10380, ERIG_RS06765, 550694.3.4249_9.peg, 550694.3.4250_10.peg, 550694.3.492_20.peg

Subsystem: Nucleotide interconversion